Pathway: Biosynthesis of nucleotide sugars - Pseudalkalibacillus nanhaiensis
KEGG pathway pnh01250
Organism: Pseudalkalibacillus nanhaiensis (Prokaryotes > Bacteria > Bacilli > Pseudalkalibacillus)
The steps and any description are KEGG's general ones. This genome's genes are matched to them by orthology.
Only part of this genome's gene assignments is listed here.
Class: Pathway map

## UDP-MurNAc biosynthesis, Fru-6P => UDP-MurNAc (module M00995, complete in this genome)
1. D-Fructose 6-phosphate => D-Glucosamine 6-phosphate. L-Glutamine + D-Fructose 6-phosphate <=> L-Glutamate + D-Glucosamine 6-phosphate (R00768, EC 2.6.1.16). Catalysed by glutamine---fructose-6-phosphate transaminase (isomerizing): glmS (V1497_01075).
2. D-Glucosamine 6-phosphate => alpha-D-Glucosamine 1-phosphate. Reaction R02060.
3. alpha-D-Glucosamine 1-phosphate => N-Acetyl-alpha-D-glucosamine 1-phosphate. Acetyl-CoA + alpha-D-Glucosamine 1-phosphate <=> CoA + N-Acetyl-alpha-D-glucosamine 1-phosphate (R05332, EC 2.3.1.157). Catalysed by bifunctional UDP-N-acetylglucosamine pyrophosphorylase / glucosamine-1-phosphate N-acetyltransferase: glmU (V1497_00330).
4. N-Acetyl-alpha-D-glucosamine 1-phosphate => UDP-N-acetyl-alpha-D-glucosamine. UTP + N-Acetyl-alpha-D-glucosamine 1-phosphate <=> Diphosphate + UDP-N-acetyl-alpha-D-glucosamine (R00416, EC 2.7.7.23). Catalysed by bifunctional UDP-N-acetylglucosamine pyrophosphorylase / glucosamine-1-phosphate N-acetyltransferase: glmU.
5. UDP-N-acetyl-alpha-D-glucosamine => UDP-N-acetyl-3-(1-carboxyvinyl)-D-glucosamine. Phosphoenolpyruvate + UDP-N-acetyl-alpha-D-glucosamine <=> UDP-N-acetyl-3-(1-carboxyvinyl)-D-glucosamine + Orthophosphate (R00660, EC 2.5.1.7). Catalysed by UDP-N-acetylglucosamine 1-carboxyvinyltransferase: murA (V1497_17570).
6. UDP-N-acetyl-3-(1-carboxyvinyl)-D-glucosamine => UDP-N-acetylmuramate. UDP-N-acetylmuramate + NAD+ <=> UDP-N-acetyl-3-(1-carboxyvinyl)-D-glucosamine + NADH + H+ (R03191, EC 1.3.1.98). Catalysed by UDP-N-acetylmuramate dehydrogenase: murB (V1497_07810). Alternatively: UDP-N-acetylmuramate + NADP+ <=> UDP-N-acetyl-3-(1-carboxyvinyl)-D-glucosamine + NADPH + H+ (R03192, EC 1.3.1.98). Catalysed by UDP-N-acetylmuramate dehydrogenase: murB.

## CMP-KDO biosynthesis, ribulose-5P => CMP-KDO (module M00063, partly present)
1. D-Ribulose 5-phosphate => D-Arabinose 5-phosphate. Reaction R01530.
2. D-Arabinose 5-phosphate => 3-Deoxy-D-manno-octulosonate 8-phosphate. 3-Deoxy-D-manno-octulosonate 8-phosphate + Orthophosphate <=> Phosphoenolpyruvate + D-Arabinose 5-phosphate + H2O (R03254, EC 2.5.1.55). Catalysed by 2-dehydro-3-deoxyphosphooctonate aldolase (KDO 8-P synthase): kdsA (V1497_17060).
3. 3-Deoxy-D-manno-octulosonate 8-phosphate => 3-Deoxy-D-manno-octulosonate. 3-Deoxy-D-manno-octulosonate 8-phosphate + H2O <=> 3-Deoxy-D-manno-octulosonate + Orthophosphate (R03350, EC 3.1.3.45). Catalysed by 3-deoxy-D-manno-octulosonate 8-phosphate phosphatase (KDO 8-P phosphatase): V1497_17050.
4. 3-Deoxy-D-manno-octulosonate => CMP-3-deoxy-D-manno-octulosonate. Reaction R03351.

## Further reactions
  UDP-2-acetamido-2,6-dideoxy-beta-L-talose <=> UDP-N-acetyl-beta-L-fucosamine (R10676, EC 5.1.3.28). Catalysed by UDP-N-acetyl-L-fucosamine synthase: wecB (V1497_17090).
  D-Glucose 1-phosphate => UDP-glucose. UTP + D-Glucose 1-phosphate <=> Diphosphate + UDP-glucose (R00289, EC 2.7.7.9). Catalysed by UTP--glucose-1-phosphate uridylyltransferase: galU (V1497_09215), galU (V1497_17135).
  UDP-glucuronate <=> UDP-D-galacturonate (R01385, EC 5.1.3.6). Catalysed by UDP-glucuronate 4-epimerase: V1497_13655.
  UDP-N-acetyl-alpha-D-glucosamine <=> UDP-N-acetyl-D-mannosamine (R00420, EC 5.1.3.14). Catalysed by UDP-N-acetylglucosamine 2-epimerase (non-hydrolysing): wecB (V1497_07165), wecB (V1497_16860).
  alpha-D-Glucose 6-phosphate <=> D-Fructose 6-phosphate (R13199, EC 5.3.1.9). Catalysed by glucose-6-phosphate isomerase: V1497_15090.

## Modules complete in this genome
  UDP-Glc biosynthesis, Glc => UDP-Glc (M00549)
  UDP-GlcNAc biosynthesis, prokaryotes, Fru-6P => UDP-GlcNAc (M00909)
  UDP-MurNAc biosynthesis, Fru-6P => UDP-MurNAc (M00995)
  UDP-GlcA/GalA biosynthesis, UDP-Glc => UDP-GlcA => UDP-GalA (M00999)
